One subsystem of AGORA 1.03 Enterobacter aerogenes KCTC 2190, a genome-scale metabolic model of Enterobacter aerogenes KCTC 2190: 8 reactions and 11 genes.

reaction | equation | compartment | EC | gene rule | PMID
carbamate hydro-lyase | Cyanate + H2O => Carbamate | cytosol | - | g.55.peg.2368 | -
carbamate hydro-lyase | Carbamate + 2 H+ <=> CO2 + Ammonium | cytosol | - | g.55.peg.2368 | -
nitric oxide dioxygenase | NADH + 2 Nitric oxide + 2 O2 => H+ + NAD+ + 2 Nitrate | cytosol | 1.14.12.17 | g.55.peg.666 | -
Nitrate reductase (Ubiquinol-8) | 2 H+ [cytosol] + Nitrate [cytosol] + Ubiquinol-8 [cytosol] => H2O [cytosol] + 2 H+ [extracellular space] + Nitrite [cytosol] + Ubiquinone-8 [cytosol] | several | - | (1028307.3.peg.3365 and 1028307.3.peg.3366 and 1028307.3.peg.3367 and 1028307.3.peg.3368) or (1028307.3.peg.3983 and 1028307.3.peg.3984 and 1028307.3.peg.3985 and 1028307.3.peg.3986) | -
Nitrate reductase (Menaquinol-8) | 2 H+ [cytosol] + Menaquinol 8 [cytosol] + Nitrate [cytosol] => H2O [cytosol] + 2 H+ [extracellular space] + Menaquinone 8 [cytosol] + Nitrite [cytosol] | several | - | (1028307.3.peg.3365 and 1028307.3.peg.3366 and 1028307.3.peg.3367 and 1028307.3.peg.3368) or (1028307.3.peg.3983 and 1028307.3.peg.3984 and 1028307.3.peg.3985 and 1028307.3.peg.3986) | -
nitrate reductase NADH | H+ + NADH + Nitrate => H2O + NAD+ + Nitrite | cytosol | - | 1028307.3.peg.3359 | -
nitrate reductase NADPH | H+ + NADPH + Nitrate => H2O + NADP+ + Nitrite | cytosol | - | 1028307.3.peg.3359 | -
nitric oxide dioxygenase | NADPH + 2 Nitric oxide + 2 O2 => H+ + NADP+ + 2 Nitrate | cytosol | 1.14.12.17 | g.55.peg.666 | -

Genes: g.55.peg.2368, 1028307.3.peg.3365, 1028307.3.peg.3366, 1028307.3.peg.3367, 1028307.3.peg.3368, 1028307.3.peg.3983, 1028307.3.peg.3984, 1028307.3.peg.3985, 1028307.3.peg.3986, g.55.peg.666, 1028307.3.peg.3359

Subsystem: Nitrogen metabolism